Exchange and demand reactions in Achromobacter
Subsystem of Bordetella_SEED_model (cristalzucsd/Achromobacter_xylosoxidans), a genome-scale metabolic model of Achromobacter. It holds 89 reactions.

Boundary reactions, extracellular_0, both ways: H+; Fumarate; Succinate; L-methionine R-oxide; Pb; PPi; Salicin; Cd2+; Cbl; GLUM; D-Fructose; Glycerol-3-phosphate; H2O; L-Glutamate; Na+; Ubiquinone-8; Ubiquinol-8; Ca2+; Cu2+; L-Leucine; D-Mannitol; (R)-3-Hydroxybutanoate; NH3; hexanesulfonate; Maltose; GABA; L-Methionine; Zn2+; Palmitate; Sucrose; ethanesulfonate; Dulcose; Taurine; Spermidine; D-Methionine; N-Acetyl-D-glucosamine; Ursin; Putrescine; XAN; Allantoin; Citrate; fe3; Sorbitol; Vitamin B12r; Cytosine; L-Aspartate; D-Galactonate; Mg; K+; D-Mannose; Thiamin; L-Lactate; Isethionate; butanesulfonate; L-Lysine; Phosphate; Sulfate; L-Proline; Myristic acid; Mn2+; Co2+; L-Methionine S-oxide; Cl-; 2-Oxoglutarate; Hg2+; L-Cysteate; D-Glucose; Fe(III)dicitrate; MOPS; TRHL; HYXN; Sulfoacetate; H2S2O3; L-Isoleucine; BIOT; O2; Vitamin B12; methanesulfonate; Uracil; L-Glutamine; L-Valine; ocdca; L-Phenylalanine; CELB; CO2; 4-Hydroxy-benzylalcohol.
Boundary reactions, cytosol_0, both ways: glycogen(n-1); S-Adenosyl-4-methylthio-2-oxobutanoate; Biomass.